iCBI665 (EarthToMooney/scRBA): genome-scale metabolic model of an organism or community that the file does not name
File iCBI655_corrected.xml in the GitHub repository EarthToMooney/scRBA.

The model has 854 reactions, 795 metabolites and 666 genes. Metabolites by compartment: cytosol_0 736, extracellular space 59.
The model file names no subsystems; reactions are grouped by the subsystem or pathway that their identifiers have in BiGG, VMH, KEGG or MetaCyc, so a group may be only a fragment of its pathway.

Subsystems (reactions, genes):
- Cofactor and Prosthetic Group Biosynthesis: 64, 80
- Nucleotide Salvage Pathway: 61, 26
- Reactions with no subsystem: 60, 108
- Exchange and demand reactions: 60, 0
- Cell Envelope Biosynthesis: 46, 34
- Transport: 43, 75
- Alternate Carbon Metabolism: 32, 34
- Arginine and proline metabolism: 23, 27
- tRNA charging: 20, 21
- Transport, extracellular: 19, 41
- Pyrimidine metabolism: 18, 5
- Purine and Pyrimidine Biosynthesis: 18, 18
- Glycolysis / Gluconeogenesis: 14, 24
- Histidine metabolism: 14, 15
- Cysteine Metabolism: 13, 18
- Tyrosine, Tryptophan, and Phenylalanine Metabolism: 13, 20
- Valine, leucine, and isoleucine metabolism: 12, 12
- Methionine Metabolism: 12, 14
- Membrane Lipid Metabolism: 11, 7
- Phenylalanine, tyrosine and tryptophan biosynthesis: 10, 12
- Threonine and Lysine Metabolism: 9, 12
- Pyruvate metabolism: 8, 8
- Folate biosynthesis: 8, 4
- Amino sugar and nucleotide sugar metabolism: 7, 8
- Folate Metabolism: 7, 7
- Valine, leucine and isoleucine biosynthesis: 7, 7
- Limonene and pinene degradation: 7, 8
- Alanine and Aspartate Metabolism: 6, 14
- Fatty acid biosynthesis: 6, 10
- Naphthalene degradation: 6, 4
- NAD Metabolism: 5, 5
- Citric Acid Cycle: 5, 6
- Glycine, serine and threonine metabolism: 5, 5
- Fructose and mannose metabolism: 5, 7
- Propanoate metabolism: 5, 13
- One carbon pool by folate: 5, 4
- Pentose phosphate pathway: 5, 7
- Phenylalanine metabolism: 5, 5
- Peptidoglycan biosynthesis: 5, 3
- Complex Alcohol Metabolism: 5, 2
- Glutamate metabolism: 4, 14
- Glycine and Serine Metabolism: 4, 5
- Aminosugar metabolism: 4, 8
- Purine metabolism: 4, 6
- Glycerophospholipid metabolism: 4, 3
- Butanoate metabolism: 4, 6
- Amino Acid Metabolism: 4, 6
- Valine, leucine and isoleucine degradation: 4, 3
- Peptidoglycan Metabolism: 4, 3
- Biosynthesis of steroids: 4, 5
- Central Metabolism: 3, 15
- Citrate cycle (TCA cycle): 3, 4
- Galactose metabolism: 3, 3
- Nucleotides: 3, 4
- Pantothenate and CoA biosynthesis: 3, 2
- Glycerolipid metabolism: 3, 3
- Lysine biosynthesis: 3, 3
- Nicotinate and nicotinamide metabolism: 3, 2
- Terpenoid backbone biosynthesis: 3, 4
- Drug metabolism - other enzymes: 3, 3
- Anaplerotic Reactions: 2, 2
- Aminosugars metabolism: 2, 2
- Alanine, aspartate and glutamate metabolism: 2, 1
- Thiamine metabolism: 2, 1
- Pentose and glucuronate interconversions: 2, 3
- Energy Metabolism: 2, 3
- Oxidative Phosphorylation: 2, 5
- Cysteine and methionine metabolism: 2, 5
- Tryptophan metabolism: 2, 1
- Penicillin and cephalosporin biosynthesis: 2, 2
- Porphyrin and chlorophyll metabolism: 2, 2
- Benzoate degradation: 2, 3
- Aminobenzoate degradation: 2, 5
- Vitamins and Cofactor Biosynthesis: 2, 1
- Tropane, piperidine and pyridine alkaloid biosynthesis: 2, 5
- Bisphenol degradation: 2, 4
- Cofactor biosynthesis: Thiamine (B1): 2, 4
- Lipopolysaccharide Biosynthesis / Recycling: 2, 2
- Methanogenesis: 2, 3
- Glycolysis / Gluconeogenesis;Alanine and aspartate metabolism: 1, 3
- Glutamate metabolism;Nitrogen metabolism: 1, 5
- UREA CYCLE: 1, 7
- Nitrite metabolism: 1, 1
- Glutathione metabolism: 1, 1
- TCA cycle: 1, 3
- Nucleotide Metabolism: 1, 1
- Glyoxylate Metabolism: 1, 1
- superpathway of L-methionine biosynthesis (by sulfhydrylation): 1, 3
- Sulfur metabolism: 1, 2
- Biosynthesis of 12-, 14- and 16-membered macrolides: 1, 1
- Cellulose Metabolism: 1, 1
- Methionine and cysteine metabolism: 1, 2
- N-Glycan biosynthesis: 1, 3
- Methylglyoxal Metabolism: 1, 1
- Biotin metabolism: 1, 1
- Zeatin biosynthesis: 1, 1
- Fatty acid activation: 1, 1
- Glycine, serine and threonine metabolism;Lysine biosynthesis: 1, 2
- Murein Biosynthesis: 1, 2
- Pyrimidine Biosynthesis: 1, 2
- Glyoxylate and dicarboxylate metabolism: 1, 1
- Urea cycle and metabolism of amino groups: 1, 1
- Cholesterol metabolism: 1, 1
- L-lysine biosynthesis I: 1, 1
- Urea cycle/amino group metabolism: 1, 1
- Carbohydrate Metabolism: 1, 1
- Cofactor and Prosthetic Group Biosynthesis, Pantothenate and CoA Biosynthesis: 1, 1
- Energy Production and Conversion: 1, 2
- Lysine degradation: 1, 1
- Sphingolipid metabolism: 1, 1
- Purine metabolism (De novo): 1, 1
- CoA Biosynthesis: 1, 1
- Tetrahydrobiopterin: 1, 1
- gallate degradation II: 1, 3
- Riboflavin metabolism: 1, 1
- lactose degradation II: 1, 1
- Tyrosine metabolism: 1, 1
- Cyanoamino acid metabolism: 1, 3
- Stilbene, coumarine and lignin biosynthesis: 1, 3
- Respiration: 1, 3
- Cofactor biosynthesis: Vitamin B6: 1, 1
- Vitamin B12 metabolism: 1, 1
- Phenylpropanoid biosynthesis: 1, 1
- Caprolactam degradation: 1, 4
- Fatty acid synthesis: 1, 2
- Geraniol degradation: 1, 1
- ribose phosphorylation: 1, 1
- Methane metabolism: 1, 1
- Hydrogen production: 1, 4
- mixed acid fermentation: 1, 1
- iron reduction and absorption: 1, 1
- Nucleotide sugar metabolism: 1, 1
- Aromatic Compounds Degradation, Phenylacetyl CoA Catabolom: 1, 1
- Starch and sucrose metabolism: 1, 1
- Biosynthesis of unsaturated fatty acids: 1, 1
- Cell Wall/Membrane/Envelope Metabolism: 1, 1
- Teichoic acid biosynthesis: 1, 1
- Biomass and maintenance functions: 1, 1
- (aminomethyl)phosphonate degradation: 1, 1
- sedoheptulose bisphosphate bypass: 1, 1
- Transport of unknown mechanism: 1, 1

Biomass reaction C. therm biomass objective function for cellulose grown cultures (20% DCW corresponds to cellulase): 34.7994 H2O + 34.8421 ATP + 0.0403554 NAD + 0.24295 L Glutamate + 0.089168 L Glutamine + 0.0233193 NADP + 0.000522526 NADPH + 0.0116338 AMP + 0.0353912 UTP + 0.0808474 L Methionine + 0.237769 L Alanine + 0.000492297 GDP + 0.0235935 GTP + 0.00131711 GMP + 0.221707 L Aspartate + 0.258278 Glycine + 0.255029 L Lysine + 0.215131 L Asparagine + 0.00255649 CMP + 0.000647759 CDP + 0.0239915 CTP + 0.219245 L Serine + 0.0495062 L Tryptophan + 0.143001 L Phenylalanine + 0.149457 L Tyrosine + 0.0373851 L Cysteine + 0.137319 L Arginine + 0.283387 L Leucine + 0.0151826 dATP + 0.0506301 L Histidine + 0.244798 L Valine + 0.158842 L Proline + 0.208263 L Threonine + 0.00836405 dGTP + 0.00836405 dCTP + 0.0154466 Phosphatidylglycerol + 0.000398621 Cardiolipin + 0.0151826 TTP + 0.269338 L Isoleucine + 0.00748744 Glcbeta1 3acyl2Gro + 0.00463364 fe3 + 0.00965328 cpd11428 + 0.00579994 cpd11458 + 0.00190009 3-Phosphatidyl-1'-(3'-O-L-lysyl)glycerol + 0.04915 cpd11456 + 0.000597932 cpd11445 + 0.000534152 cpd11446 + 0.00158917 cpd11447 + 0.00128356 cpd11448 + 0.0889985 peptido_BS + 0.00315542 cpd11442 + 0.00364539 cpd11443 + 0.00272424 tcam + 0.00430976 Ca2 plus + 0.136837 Mg + 0.949831 K plus => 34.78 Phosphate + 0.16168 PPi + 11.8013 H plus + 34.7929 ADP

Biomass reaction C. therm biomass objective function for cellobiose grown cultures  (2% DCW corresponds to cellulase): 58.5545 H2O + 58.5545 ATP + 0.0403931 NAD + 0.267038 L Glutamate + 0.0907475 L Glutamine + 0.0233411 NADP + 0.000523014 NADPH + 0.0116446 AMP + 0.0354243 UTP + 0.0880418 L Methionine + 0.226982 L Alanine + 0.000492757 GDP + 0.0236155 GTP + 0.00131834 GMP + 0.203566 L Aspartate + 0.23869 Glycine + 0.283396 L Lysine + 0.193377 L Asparagine + 0.00255888 CMP + 0.000648365 CDP + 0.0240139 CTP + 0.214473 L Serine + 0.0331727 L Tryptophan + 0.149325 L Phenylalanine + 0.149596 L Tyrosine + 0.041074 L Cysteine + 0.152834 L Arginine + 0.304048 L Leucine + 0.0151968 dATP + 0.0505986 L Histidine + 0.251075 L Valine + 0.1239 L Proline + 0.181494 L Threonine + 0.00837187 dGTP + 0.00837187 dCTP + 0.015461 Phosphatidylglycerol + 0.000398994 Cardiolipin + 0.0151968 TTP + 0.297231 L Isoleucine + 0.00749443 Glcbeta1 3acyl2Gro + 0.00463797 fe3 + 0.0096623 cpd11428 + 0.00580536 cpd11458 + 0.00190187 3-Phosphatidyl-1'-(3'-O-L-lysyl)glycerol + 0.0491959 cpd11456 + 0.00059849 cpd11445 + 0.000534652 cpd11446 + 0.00159065 cpd11447 + 0.00128476 cpd11448 + 0.0890817 peptido_BS + 0.00315837 cpd11442 + 0.0036488 cpd11443 + 0.00272679 tcam + 0.00431379 Ca2 plus + 0.136965 Mg + 0.950719 K plus => 58.5545 Phosphate + 0.161831 PPi + 58.5545 H plus + 58.5545 ADP